Methane metabolism in Streptomyces griseus subsp. griseus NBRC 13350
Subsystem of KBase model GCF_000010605.1, a genome-scale metabolic model of Streptomyces griseus subsp. griseus NBRC 13350. It holds 3 reactions and 4 genes.
The model file names no subsystems; reactions are grouped by the subsystem or pathway that their identifiers have in BiGG, VMH, KEGG or MetaCyc, so a group may be only a fragment of its pathway.

1. ATP:D-fructose-6-phosphate 1-phosphotransferase, EC 2.7.1.11
   ATP + D-fructose-6-phosphate ⇌ ADP + H+ + D-fructose-1,6-bisphosphate  (cytosol)
   Genes: SGR_RS31520 and SGR_RS10370

2. D-Fructose-1,6-bisphosphate 1-phosphohydrolase, EC 3.1.3.11
   H2O + D-fructose-1,6-bisphosphate → Phosphate + D-fructose-6-phosphate  (cytosol)
   Genes: SGR_RS12205

3. D-fructose-1,6-bisphosphate D-glyceraldehyde-3-phosphate-lyase (glycerone-phosphate-forming), EC 4.1.2.13
   D-fructose-1,6-bisphosphate ⇌ Glycerone-phosphate + Glyceraldehyde3-phosphate  (cytosol)
   Genes: SGR_RS16925